# Alanine, aspartate and glutamate metabolism - Vibrio parahaemolyticus RIMD 2210633
KEGG pathway vpa00250
Organism: Vibrio parahaemolyticus RIMD 2210633 (Prokaryotes > Bacteria > other Gammaproteobacteria > Vibrio)
Derived from the reference map by orthology, which does not show that the pathway is active here.
Class: Metabolism > Amino acid metabolism

GABA (gamma-Aminobutyrate) shunt (module M00027, partly present)
Step 1: L-Glutamate => 4-Aminobutanoate. Reaction R00261. No gene is listed for this step.
Step 2: 4-Aminobutanoate <=> Succinate semialdehyde. 4-Aminobutanoate + 2-Oxoglutarate <=> Succinate semialdehyde + L-Glutamate (R01648, EC 2.6.1.19). Catalysed by 4-aminobutyrate aminotransferase / (S)-3-amino-2-methylpropionate transaminase / 5-aminovalerate transaminase: VP1771.
Step 3: Succinate semialdehyde => Succinate. Succinate semialdehyde + NAD+ + H2O <=> Succinate + NADH + H+ (R00713, EC 1.2.1.16). Catalysed by succinate-semialdehyde dehydrogenase / glutarate-semialdehyde dehydrogenase: VP1772, VP2630. Alternatively: Succinate semialdehyde + NADP+ + H2O <=> Succinate + NADPH + H+ (R00714, EC 1.2.1.16, 1.2.1.79). Catalysed by succinate-semialdehyde dehydrogenase / glutarate-semialdehyde dehydrogenase: VP1772, VP2630.

Further reactions
- L-Glutamate <=> Ammonia + 2-Oxoglutarate. L-Glutamate + NAD+ + H2O <=> 2-Oxoglutarate + Ammonia + NADH + H+ (R00243, EC 1.4.1.2). Catalysed by glutamate dehydrogenase: VP1602.
- L-Glutamate <=> Ammonia + 2-Oxoglutarate. L-Glutamate + NADP+ + H2O <=> 2-Oxoglutarate + Ammonia + NADPH + H+ (R00248, EC 1.4.1.13). Catalysed by glutamate synthase (NADPH) large chain: VP0482, VP0484; glutamate synthase (NADPH) small chain: VP0481, VP0483.
- L-Glutamine + 2-Oxoglutarate => L-Glutamate. 2 L-Glutamate + NADP+ <=> L-Glutamine + 2-Oxoglutarate + NADPH + H+ (R00114, EC 1.4.1.13). Catalysed by glutamate synthase (NADPH) large chain: VP0482, VP0484; glutamate synthase (NADPH) small chain: VP0481, VP0483.
- L-Glutamate => L-Glutamine. ATP + L-Glutamate + Ammonia <=> ADP + Orthophosphate + L-Glutamine (R00253, EC 6.3.1.2). Catalysed by glutamine synthetase: VP0121.
- L-Glutamine => Ammonia + L-Glutamate. L-Glutamine + H2O <=> L-Glutamate + Ammonia (R00256, EC 3.5.1.2, 6.3.5.5). Catalysed by glutaminase: VP2623; carbamoyl-phosphate synthase large subunit: VP0232, VP0471; carbamoyl-phosphate synthase small subunit: VP0470.
- L-Glutamine => Carbamoyl phosphate. 2 ATP + L-Glutamine + HCO3- + H2O <=> 2 ADP + Orthophosphate + L-Glutamate + Carbamoyl phosphate (R00575, EC 6.3.5.5). Catalysed by carbamoyl-phosphate synthase large subunit: VP0232, VP0471; carbamoyl-phosphate synthase small subunit: VP0470.
- L-Glutamine => D-Glucosamine 6-phosphate. L-Glutamine + D-Fructose 6-phosphate <=> L-Glutamate + D-Glucosamine 6-phosphate (R00768, EC 2.6.1.16). Catalysed by glutamine---fructose-6-phosphate transaminase (isomerizing): VP0359.
- L-Glutamine => 5-Phosphoribosylamine. 5-Phosphoribosylamine + Diphosphate + L-Glutamate <=> L-Glutamine + 5-Phospho-alpha-D-ribose 1-diphosphate + H2O (R01072, EC 2.4.2.14). Catalysed by amidophosphoribosyltransferase: VP2185.
- (S)-1-Pyrroline-5-carboxylate <=> L-Glutamate. (S)-1-Pyrroline-5-carboxylate + NAD+ + 2 H2O <=> L-Glutamate + NADH + H+ (R00707, EC 1.2.1.88). Catalysed by RHH-type transcriptional regulator, proline utilization regulon repressor / proline dehydrogenase / delta 1-pyrroline-5-carboxylate dehydrogenase: VPA1726.
- (S)-1-Pyrroline-5-carboxylate <=> L-Glutamate. (S)-1-Pyrroline-5-carboxylate + NADP+ + 2 H2O <=> L-Glutamate + NADPH + H+ (R00708, EC 1.2.1.88). Catalysed by RHH-type transcriptional regulator, proline utilization regulon repressor / proline dehydrogenase / delta 1-pyrroline-5-carboxylate dehydrogenase: VPA1726.
- L-Alanine <=> Pyruvate. L-Alanine + 2-Oxoglutarate <=> Pyruvate + L-Glutamate (R00258, EC 2.6.1.2). Catalysed by alanine-synthesizing transaminase: VP0927.
- Pyruvate => L-Alanine. L-Alanine + NAD+ + H2O <=> Pyruvate + Ammonia + NADH + H+ (R00396, EC 1.4.1.1). Catalysed by alanine dehydrogenase: VP1103.
- L-Alanine => Pyruvate. L-Alanine + Glyoxylate <=> Pyruvate + Glycine (R00369, EC 2.6.1.44). Catalysed by alanine-glyoxylate transaminase / serine-glyoxylate transaminase / serine-pyruvate transaminase: VP2714.
- L-Aspartate <=> Oxaloacetate. L-Aspartate + 2-Oxoglutarate <=> Oxaloacetate + L-Glutamate (R00355, EC 2.6.1.1). Catalysed by aspartate aminotransferase: VPA0936.
- L-Aspartate => Oxaloacetate. L-Aspartate + H2O + Oxygen <=> Oxaloacetate + Ammonia + Hydrogen peroxide (R00357, EC 1.4.3.16). Catalysed by L-aspartate oxidase: VP2580.
- L-Asparagine => L-Aspartate. L-Asparagine + H2O <=> L-Aspartate + Ammonia (R00485, EC 3.5.1.1). Catalysed by L-asparaginase: VP2153, VPA0374; L-asparaginase / beta-aspartyl-peptidase: VP2781.
- L-Aspartate => Fumarate. L-Aspartate <=> Fumarate + Ammonia (R00490, EC 4.3.1.1). Catalysed by aspartate ammonia-lyase: VP2863.
- L-Aspartate <=> L-Asparagine. ATP + L-Aspartate + L-Glutamine + H2O <=> AMP + Diphosphate + L-Asparagine + L-Glutamate (R00578, EC 6.3.5.4). Catalysed by asparagine synthase (glutamine-hydrolysing): VP0826.
- L-Aspartate => N6-(1,2-Dicarboxyethyl)-AMP. GTP + IMP + L-Aspartate <=> GDP + Orthophosphate + N6-(1,2-Dicarboxyethyl)-AMP (R01135, EC 6.3.4.4). Catalysed by adenylosuccinate synthase: VP2812, VPA0375.
- N6-(1,2-Dicarboxyethyl)-AMP => Fumarate. N6-(1,2-Dicarboxyethyl)-AMP <=> Fumarate + AMP (R01083, EC 4.3.2.2). Catalysed by adenylosuccinate lyase: VP1128.
- L-Aspartate => N-Carbamoyl-L-aspartate. Carbamoyl phosphate + L-Aspartate <=> Orthophosphate + N-Carbamoyl-L-aspartate (R01397, EC 2.1.3.2). Catalysed by aspartate carbamoyltransferase catalytic subunit: VP2654; aspartate carbamoyltransferase regulatory subunit: VP2655.
- L-Aspartate => N-(L-Arginino)succinate. ATP + L-Citrulline + L-Aspartate <=> AMP + Diphosphate + N-(L-Arginino)succinate (R01954, EC 6.3.4.5). Catalysed by argininosuccinate synthase: VP2757.
- N-(L-Arginino)succinate => Fumarate. N-(L-Arginino)succinate <=> Fumarate + L-Arginine (R01086, EC 4.3.2.1). Catalysed by argininosuccinate lyase / amino-acid N-acetyltransferase: VP2756.
